One subsystem of 1496.2542.PATRIC.KEGGprot.bhi (csbl/cdifficile_diet_interactions), a genome-scale metabolic model of an organism or community that the file does not name: 19 reactions and 72 genes.
The model file names no subsystems; reactions are grouped by the subsystem or pathway that their identifiers have in BiGG, VMH, KEGG or MetaCyc, so a group may be only a fragment of its pathway.
Identifiers like cdy:F3K33_23370 are KEGG genes, often of other species, which seem to stand in for this genome's matching genes.

1. Protein-N(pai)-phosphohistidine:sugar N(pai)-phosphotransferase, EC 2.7.1.69
   L-Sorbose + Protein N-pros-phosphohistidine ⇌ L-Sorbose 1P + Protein histidine  (cytosol)
   Genes: cdy:F3K33_23370

2. Protein-N(pai)-phosphohistidine:sugar N(pai)-phosphotransferase, EC 2.7.1.69
   D-Fructose + Protein N-pros-phosphohistidine ⇌ D-fructose-1-phosphate + Protein histidine  (cytosol)
   Genes: bpu:BPUM_0217 or cdc:CD196_2124 or gwc:GWCH70_3394 or cdc:CD196_2804 or cdc:CD196_2405 or pdc:CDIF630_03298 or tep:TepRe1_2251 or hli:HLI_15845 or cdf:CD630_25670 or puf:UFO1_3332 or roc:HF520_02025 or cdc:CD196_2867 or cdc:CD196_2334 or cdc:CD196_0220 or lae:LBAT_0788 or cdc:CD196_2931 or cdc:CD196_2929 or cdf:CD630_30140 or cbk:CLL_A2126

3. Fructose-1-Phosphate Kinase, EC 2.7.1.56
   ATP + D-fructose-1-phosphate ⇌ D-fructose-1,6-bisphosphate + ADP + H+  (cytosol)
   Genes: cdc:CD196_2125

4. D-Fructose 1-phosphate D-glyceraldehyde-3-phosphate-lyase, EC 4.1.2.13
   D-fructose-1-phosphate ⇌ D-Glyceraldehyde + Glycerone-phosphate  (cytosol)
   Genes: cdc:CD196_0388 or cdc:CD196_2932

5. L-Fuculose-1-Phosphate Lactaldehyde-Lyase, EC 4.1.2.17
   L-Fuculose1-phosphate ⇌ L-Lactaldehyde + Glycerone-phosphate  (cytosol)
   Genes: cdc:CD196_2132

6. Protein-N(pai)-phosphohistidine:sugar N(pai)-phosphotransferase, EC 2.7.1.69
   beta-D-Mannose + Protein N-pros-phosphohistidine ⇌ D-mannose-6-phosphate + Protein histidine  (cytosol)
   Genes: cdc:CD196_0451 or pdc:CDIF630_03351 or tep:TepRe1_1697 or lzh:D1B17_12095 or bcl:ABC4073 or lca:LSEI_2776 or cdc:CD196_3092 or cdc:CD196_0448 or cdf:CD630_32780 or cdf:CD630_02840 or cdf:CD630_30690 or cdc:CD196_0955 or tto:Thethe_01739 or cdf:CD630_04930 or abae:CL176_08740 or cdf:CD630_30700 or cdf:CD630_30670 or bcoa:BF29_3047 or lcs:LCBD_0389

7. D-mannose-6-phosphate aldose-ketose-isomerase, EC 5.3.1.8
   D-mannose-6-phosphate ⇌ 6-O-phosphonato-beta-D-fructofuranose  (cytosol)
   Genes: pyn:PNA2_1456 or cdf:CD630_24910

8. D-Mannitol-1-Phosphate:Nad+ 5-Oxidoreductase, EC 1.1.1.140
   NAD + D-mannitol-1-phosphate ⇌ NADH + H+ + 6-O-phosphonato-beta-D-fructofuranose  (cytosol)
   Genes: cdc:CD196_2174

9. ATP:D-fructose 6-phosphotransferase, EC 2.7.1.1, 2.7.1.4
   ATP + D-Fructose ⇌ ADP + H+ + 6-O-phosphonato-beta-D-fructofuranose  (cytosol)
   Genes: cdc:CD196_1726

10. Diphosphate:Beta-D-Fructose-6-Phosphate 1-Phosphotransferase, EC 2.7.1.90
   PPi + 6-O-phosphonato-beta-D-fructofuranose ⇌ Phosphate + H+ + 1,6-di-O-phosphonato-beta-D-fructofuranose  (cytosol)
   Genes: cdf:CD630_31100

11. D-Mannose 6-phosphate 1,6-phosphomutase, EC 5.4.2.8
   D-Mannose1-phosphate ⇌ D-mannose-6-phosphate  (cytosol)
   Genes: lmf:LMOf2365_1901

12. Protein-N(pai)-phosphohistidine:sugar N(pai)-phosphotransferase, EC 2.7.1.69
   Sorbitol + Protein N-pros-phosphohistidine ⇌ D-mannitol-1-phosphate + Protein histidine  (cytosol)
   Genes: cdf:CD630_24140 or pdc:CDIF630_00883 or cdf:CD630_24180 or cdf:CD630_24170 or pdc:CDIF630_00884 or cdc:CD196_0714 or cdf:CD630_07640

13. D-sorbitol-6-phosphate:NAD 2-oxidoreductase, EC 1.1.1.140
   NAD + D-mannitol-1-phosphate ⇌ NADH + H+ + D-fructose-6-phosphate  (cytosol)
   Genes: cdc:CD196_0715

14. Protein-N(pai)-phosphohistidine:sugar N(pai)-phosphotransferase, EC 2.7.1.69
   D-Mannitol + Protein N-pros-phosphohistidine ⇌ 1-O-phosphonato-D-mannitol + Protein histidine  (cytosol)
   Genes: cdc:CD196_2177 or cdf:CD630_23320 or esx:ESOMN_v1c03080 or dat:HRM2_08670

15. Mannose-1-Phosphate Guanylyltransferase, EC 2.7.7.13
   D-Mannose1-phosphate + GTP → GDP-mannose + PPi  (cytosol)
   Genes: pyn:PNA2_1456 or ful:C4N20_04100 or cdc:CD196_2620

16. L-fucose:NAD+ 1-oxidoreductase, EC 1.1.1.122
   L-Fucose + NAD ⇌ L-Fucono-1,5-lactone + NADH + H+  (cytosol)
   Genes: rxy:Rxyl_3006

17. D-Glucitol:NAD+ 2-oxidoreductase, EC 1.1.1.124, 1.1.1.138, 1.1.1.14
   NAD + Sorbitol ⇌ NADH + H+ + D-Fructose  (cytosol)
   Genes: cdc:CD196_0447 or cdc:CD196_2134 or cdc:CD196_2167 or cdc:CD196_2166

18. alpha-D-Glucose aldose-ketose-isomerase, EC 5.3.1.5
   ALPHA-D-GLUCOSE ⇌ D-Fructose  (cytosol)
   Genes: cdc:CD196_2851

19. D-Allose-6-Phosphate Aldose-Ketose-Isomerase, EC 5.3.1.-
   D-Allose 6-phosphate ⇌ Allulose 6-phosphate  (cytosol)
   Genes: hor:Hore_17930 or cdf:CD630_23200 or cdf:CD630_34800

Genes: cdy:F3K33_23370, bpu:BPUM_0217, cdc:CD196_2124, gwc:GWCH70_3394, cdc:CD196_2804, cdc:CD196_2405, pdc:CDIF630_03298, tep:TepRe1_2251, hli:HLI_15845, cdf:CD630_25670, puf:UFO1_3332, roc:HF520_02025, cdc:CD196_2867, cdc:CD196_2334, cdc:CD196_0220, lae:LBAT_0788, cdc:CD196_2931, cdc:CD196_2929, cdf:CD630_30140, cbk:CLL_A2126, pyn:PNA2_1456, ful:C4N20_04100, cdc:CD196_2620, cdf:CD630_24910, cdc:CD196_0451, pdc:CDIF630_03351, tep:TepRe1_1697, lzh:D1B17_12095, bcl:ABC4073, lca:LSEI_2776, cdc:CD196_3092, cdc:CD196_0448, cdf:CD630_32780, cdf:CD630_02840, cdf:CD630_30690, cdc:CD196_0955, tto:Thethe_01739, cdf:CD630_04930, abae:CL176_08740, cdf:CD630_30700, cdf:CD630_30670, bcoa:BF29_3047, lcs:LCBD_0389, cdf:CD630_24140, pdc:CDIF630_00883, cdf:CD630_24180, cdf:CD630_24170, pdc:CDIF630_00884, cdc:CD196_0714, cdf:CD630_07640, cdc:CD196_2177, cdf:CD630_23320, esx:ESOMN_v1c03080, dat:HRM2_08670, rxy:Rxyl_3006, cdc:CD196_0447, cdc:CD196_2134, cdc:CD196_2167, cdc:CD196_2166, cdc:CD196_2125, cdc:CD196_2174, cdc:CD196_2132, cdc:CD196_1726, lmf:LMOf2365_1901, cdc:CD196_0388, cdc:CD196_2932, hor:Hore_17930, cdf:CD630_23200, cdf:CD630_34800, cdc:CD196_2851, cdf:CD630_31100, cdc:CD196_0715

Subsystem: Fructose and mannose metabolism